One subsystem of 34062.31 (emmamglass/PATHGENN), a genome-scale metabolic model of Faucicola osloensis: 9 reactions and 5 genes.
The model file names no subsystems; reactions are grouped by the subsystem or pathway that their identifiers have in BiGG, VMH, KEGG or MetaCyc, so a group may be only a fragment of its pathway.
The model names genes by KEGG entries, such as nhl:Nhal_2558. These are probably homologs, not this organism's own genes.

- 6-Phosphosucrose + H2O -> Sucrose + Phosphate in the cytosol. Sucrose-Phosphatase (EC 3.1.3.24), encoded by nhl:Nhal_2558.
- maltose-6-phosphate + H2O <-> ALPHA-D-GLUCOSE + 6-O-phosphonato-alpha-D-glucopyranose in the cytosol. Maltose-6'-phosphate 6-phosphoglucohydrolase (EC 3.2.1.122), encoded by elp:P12B_c3817.
- H2O + Trehalose 6-phosphate <-> ALPHA-D-GLUCOSE + 6-O-phosphonato-alpha-D-glucopyranose in the cytosol. Alpha,Alpha-Trehalose-6-Phosphate Phosphoglucohydrolase (EC 3.2.1.122), encoded by elp:P12B_c3817.
- UDP-glucose + 6-O-phosphonato-alpha-D-glucopyranose <-> UDP + Trehalose 6-phosphate in the cytosol. Udpglucose:D-Glucose-6-Phosphate 1-Alpha-D-Glucosyltransferase, Nucleus (EC 2.4.1.15), encoded by mos:AXE82_10790.
- Trehalose 6-phosphate + H2O <-> TRHL + Phosphate in the cytosol. R06228 (EC 3.1.3.12), encoded by mos:AXE82_10795.
- UDPglucuronate <-> UDPgalacturonate in the cytosol. UDP glucuronic epimerase (EC 5.1.3.6), encoded by deo:CAY53_10930.
- Celloheptaose + H2O <-> Cellohexaose + D-Glucose in the cytosol. 1,4-beta-D-Glucan glucohydrolase (EC 3.2.1.74), no gene assigned.
- Cellopentaose + H2O <-> D-Glucose + Cellotetraose in the cytosol. 1,4-beta-D-Glucan glucohydrolase (EC 3.2.1.74), no gene assigned.
- H2O + Cellohexaose <-> D-Glucose + Cellopentaose in the cytosol. 1,4-beta-D-Glucan glucohydrolase (EC 3.2.1.74), no gene assigned.

Subsystem: Starch and sucrose metabolism